One subsystem of Path2Models BMID000000140815, a genome-scale metabolic model of Haemophilus influenzae (strain 86-028NP): 18 reactions and 16 genes.
The model assigns no subsystems; reactions are grouped by the KEGG pathway of their KEGG reaction, so a group may be only a fragment of its pathway. Arrows are two-way because the pipeline did not curate directions.

1. Biotinyl-5'-AMP:apo-[carboxylase] ligase (AMP-forming), EC 6.3.4.10, 6.3.4.11, 6.3.4.15, 6.3.4.9
   H(+) + AMP + Holo-[carboxylase] <-> biotinyl-5'-AMP + Apo-[carboxylase]  (intracellular)
   Genes: NTHI0323
   KEGG R05145

2. biotin:CoA ligase (AMP-forming), EC 6.2.1.11, 6.3.4.10, 6.3.4.11, 6.3.4.15, 6.3.4.9
   H(+) + ATP + biotin <-> diphosphate(3-) + biotinyl-5'-AMP  (intracellular)
   Genes: NTHI0323
   KEGG R01074

3. 6-Carboxyhyxanoate:CoA ligase (AMP-forming), EC 6.2.1.14
   diphosphate(3-) + AMP + pimeloyl-CoA(5-) <-> CoA + pimelate(2-) + ATP  (intracellular)
   Genes: MetaCyc_GJ89_1472_MONOMER
   KEGG R03209

4. 7,8-Diaminononanoate:carbon-dioxide cyclo-ligase, EC 6.3.3.3
   3 H(+) + dethiobiotin(1-) + ADP + phosphate <-> 7,8-diaminononanoate cation + CO(2) + ATP  (intracellular)
   Genes: NTHI1583 or NTHI1685 or MetaCyc_GJ89_1475_MONOMER or MetaCyc_GJ89_1565_MONOMER
   KEGG R03182

5. 6-Carboxyhexanoyl-CoA:L-alanine C-carboxyhexanoyltransferase (decarboxylating), EC 2.3.1.47
   H(+) + L-alanine zwitterion + pimeloyl-CoA(5-) <-> 8-amino-7-oxononanoic acid zwitterion + CoA + CO(2)  (intracellular)
   Genes: NTHI1580 or MetaCyc_GJ89_1472_MONOMER
   KEGG R03210

6. S-Adenosyl-L-methionine:8-amino-7-oxononanoate aminotransferase, EC 2.6.1.62
   8-amino-7-oxononanoic acid zwitterion + S-adenosyl-L-methionine <-> 7,8-diaminononanoate cation + S-adenosyl-4-methylthio-2-oxobutanoate  (intracellular)
   Genes: NTHI1579 or MetaCyc_GJ89_1471_MONOMER
   KEGG R03231

7. RXN-11484.c, EC 2.3.1.47
   8-amino-7-oxononanoic acid zwitterion + CO(2) + holo-[acyl-carrier protein] <-> Pimelyl-[acyl-carrier protein] + L-alanine zwitterion  (intracellular)
   Genes: NTHI1580
   KEGG R10124

8. pimelyl-[acyl-carrier protein] methyl ester hydrolase, EC 3.1.1.85
   Pimelyl-[acyl-carrier protein] + methanol <-> Pimelyl-[acyl-carrier protein] methyl ester + H2O  (intracellular)
   Genes: NTHI1581
   KEGG R09725

9. pimelyl-[acyl-carrier protein]-methyl-ester:NADP+ oxidoreductase, EC 1.3.1.10
   H(+) + NADPH + Enoylpimeloyl-[acp] methyl ester <-> Pimelyl-[acyl-carrier protein] methyl ester + NADP(+)  (intracellular)
   Genes: NTHI2042
   KEGG R10122

10. 3-hydroxyglutaryl-[acp]-methyl-ester:NADP+ oxidoreductase, EC 1.1.1.100
   H(+) + NADPH + 3-Ketoglutaryl-[acp] methyl ester <-> NADP(+) + 3-Hydroxyglutaryl-[acp] methyl ester  (intracellular)
   Genes: NTHI0244
   KEGG R10116

11. 3-hydroxyglutaryl-[acp]-methyl-ester hydro-lyase, EC 4.2.1.59
   H2O + Enoylglutaryl-[acp] methyl ester <-> 3-Hydroxyglutaryl-[acp] methyl ester  (intracellular)
   Genes: NTHI1223
   KEGG R10117

12. glutaryl-[acp]-methyl-ester:NADP+ oxidoreductase, EC 1.3.1.10
   H(+) + NADPH + Enoylglutaryl-[acp] methyl ester <-> NADP(+) + Glutaryl-[acp] methyl ester  (intracellular)
   Genes: NTHI2042
   KEGG R10118

13. glutaryl-[acp]-methyl-ester:malonyl-[acyl-carrier protein] C-acyltransferase (decarboxylating), EC 2.3.1.179, 2.3.1.41
   CO(2) + holo-[acyl-carrier protein] + 3-Ketopimeloyl-[acp] methyl ester <-> carboxyacetyl-[acyl-carrier protein] + Glutaryl-[acp] methyl ester  (intracellular)
   Genes: NTHI1600
   KEGG R10119

14. S-adenosyl-L-methionine:malonyl-CoA O-methyltransferase, EC 2.1.1.197
   H(+) + S-adenosyl-L-homocysteine + Malonyl-[acp] methyl ester <-> S-adenosyl-L-methionine + carboxyacetyl-[acyl-carrier protein]  (intracellular)
   Genes: NTHI1582
   KEGG R09543

15. dethiobiotin:sulfur sulfurtransferase, EC 2.8.1.6
   2 H(+) + dethiobiotin(1-) + 2 S-adenosyl-L-methionine + 2 e(-) + a sulfur acceptor <-> biotin + 2 5'-deoxyadenosine + 2 L-methionine zwitterion  (intracellular)
   Genes: NTHI1188
   KEGG R01078

16. malonyl-[acyl-carrier protein]-methyl-ester:malonyl-[acyl-carrier protein] C-acyltransferase, EC 2.3.1.179, 2.3.1.41
   CO(2) + holo-[acyl-carrier protein] + 3-Ketoglutaryl-[acp] methyl ester <-> carboxyacetyl-[acyl-carrier protein] + Malonyl-[acp] methyl ester  (intracellular)
   Genes: NTHI1600
   KEGG R10115

17. 3-hydroxypimeloyl-[acp]-methyl-ester:NADP+ oxidoreductase, EC 1.1.1.100
   H(+) + NADPH + 3-Ketopimeloyl-[acp] methyl ester <-> NADP(+) + 3-Hydroxypimeloyl-[acp] methyl ester  (intracellular)
   Genes: NTHI0244
   KEGG R10120

18. 3-hydroxypimeloyl-[acp]-methyl-ester hydro-lyase, EC 4.2.1.59
   H2O + Enoylpimeloyl-[acp] methyl ester <-> 3-Hydroxypimeloyl-[acp] methyl ester  (intracellular)
   Genes: NTHI1223
   KEGG R10121

Subsystem: Biotin metabolism